Sulfur metabolism in Pseudomonas putida KT2440
Subsystem of EMBL GEMs Pseudomonas putida KT2440, a genome-scale metabolic model of Pseudomonas putida KT2440. It holds 6 reactions and 5 genes.
The model file names no subsystems; reactions are grouped by the subsystem or pathway that their identifiers have in BiGG, VMH, KEGG or MetaCyc, so a group may be only a fragment of its pathway.

1. Adenosine 5'-phosphosulfate reductase; (APSR), EC 1.8.4.10
   Adenosine 5'-phosphosulfate + Reduced thioredoxin -> AMP + 2 H+ + Sulfite + Oxidized thioredoxin  (cytosol)
   Genes: NP_744477.1

2. Sulfite reductase (NADPH2) (SULRi), EC 1.8.1.2
   5 H+ + 3 NADPH + Sulfite -> 3 H2O + Hydrogen sulfide + 3 NADP+  (cytosol)
   Genes: NP_743021.1 and NP_744520.1

3. FMNH2 dependent monooxygenase (FDMOtau)
   Reduced FMN + O2 + Taurine -> Aminoacetaldehyde + FMN + H+ + H2O + Sulfite  (cytosol)
   Genes: NP_742406.1

4. Aminoacetaldehyde oxidation (ALDD31)
   Aminoacetaldehyde + H2O + NAD+ -> Glycine + 2 H+ + NADH  (cytosol)
   Genes: NP_743791.1

5. Metanesulfonate reductase  NADPH2 (MSULR), EC 1.8.2.2
   3 H2O + 3 NADP+ + Methanethiol <-> 4 H+ + Methanesulfonate + 3 NADPH  (cytosol)

6. Sulfite reductase (menaquinol) periplasmic (SULR2pp)
   3 Menaquinol 8 [cytosol] + 2 H+ [periplasm] + Sulfite [periplasm] -> 3 Menaquinone 8 [cytosol] + 3 H2O [periplasm] + Hydrogen sulfide [periplasm]

Genes: NP_743791.1, NP_744477.1, NP_742406.1, NP_743021.1, NP_744520.1